One subsystem of AGORA2 Salmonella enterica subsp enterica serovar Enteritidis str 08 0128, a genome-scale metabolic model of Salmonella enterica subsp enterica serovar Enteritidis str 08 0128, version 2.01: 4 reactions and 3 genes.

- 4-Aminobutanal + H2O + NAD+ => 4-Aminobutanoate + 2 H+ + NADH in the cytosol. Aminobutyraldehyde Dehydrogenase (EC 1.2.1.-, 1.2.1.19, 1.2.1.3), encoded by YS5_RS0108005 or YS5_RS0102260.
- 4-Aminobutanal + H2O + NADP+ <=> 4-Aminobutanoate + 2 H+ + NADPH in the cytosol. 4-Aminobutyraldehyde:nad[c]+ oxidoreductase (EC 1.2.1.3), encoded by YS5_RS0108005.
- L-aspartate + H+ => beta-alanine + CO2 in the cytosol. Aspartate 1-Decarboxylase (EC 4.1.1.11, 4.1.1.15), encoded by 1182760.3.2805.peg.
- beta-Aminopropion aldehyde + H2O + NAD+ => beta-alanine + 2 H+ + NADH in the cytosol. Beta-Aminopropion Aldehyde:NAD+ Oxidoreductase, encoded by YS5_RS0108005.

Subsystem: Beta-alanine metabolism